SRR9221899.asm1 (Gibbons-Lab/2021_microbiome_course_data): Fatty acid synthesis
Organism: an organism or community that the file does not name
4 reactions and 6 genes.
The model file names no subsystems; reactions are grouped by the subsystem or pathway that their identifiers have in BiGG, VMH, KEGG or MetaCyc, so a group may be only a fragment of its pathway.

1. Fatty acid biosynthesis (n-C14:1)
   Dodecanoyl-ACP (n-C12:0ACP) + 2 H+ + Malonyl-[acyl-carrier protein] + NADPH → Acyl carrier protein + CO2 + H2O + NADP+ + Cis-tetradec-7-enoyl-[acyl-carrier protein] (n-C14:1)  (cytosol)
   Genes: (k79_100_224 and k79_100_225 and k79_100_227 and k79_100_228) or (k79_100_224 and k79_100_225 and k79_100_226 and k79_100_227 and k79_100_228)
   MetaNetX MNXR99417

2. B-ketoacyl synthetase (octadecanoate), EC 2.3.1.41
   Acetyl-CoA + 23 H+ + 8 Malonyl CoA + 16 NADPH → 8 CO2 + 9 CoA + 7 H2O + 16 NADP+ + Octadecanoate (n-C18:0)  (cytosol)
   Genes: (k79_100_223 and k79_100_225 and k79_100_226 and k79_100_227) or (k79_100_223 and k79_100_225 and k79_100_226 and k79_100_227 and k79_100_228)
   MetaNetX MNXR100911

3. B-ketoacyl synthetase (n-C18:1)
   Acetyl-CoA + 22 H+ + 8 Malonyl CoA + 15 NADPH → 8 CO2 + 9 CoA + 7 H2O + 15 NADP+ + Octadecenoate (n-C18:1)  (cytosol)
   Genes: (k79_100_223 and k79_100_225 and k79_100_226 and k79_100_227) or (k79_100_223 and k79_100_225 and k79_100_226 and k79_100_227 and k79_100_228)
   MetaNetX MNXR100915

4. B-ketoacyl synthetase (n-C16:1)
   Acetyl-CoA + 19 H+ + 7 Malonyl CoA + 13 NADPH → 7 CO2 + 8 CoA + 6 H2O + Hexadecenoate (n-C16:1) + 13 NADP+  (cytosol)
   Genes: (k79_100_223 and k79_100_225 and k79_100_226 and k79_100_227) or (k79_100_223 and k79_100_225 and k79_100_226 and k79_100_227 and k79_100_228)
   MetaNetX MNXR100923